Fatty acid synthesis in Bacteroides sp. 3_1_19
Subsystem of AGORA 1.03 Bacteroides sp. 3_1_19, a genome-scale metabolic model of Bacteroides sp. 3_1_19. It holds 117 reactions and 17 genes.

reaction | equation | compartment | EC | gene rule | PMID
3OAS2M3: 2-methylpropionyl-ACPmalonyl-[acyl-carrier-protein] C-acyltransferase (decarboxylating) | 2-methylpropionyl-ACP,isobutyryl-ACP + H+ + Malonyl-[acyl-carrier protein] -> 4-methyl-3-oxo-pentanoyl-ACP + acyl carrier protein + CO2 | cytosol | - | (469592.4.peg.1906 and 469592.4.peg.3994) or (469592.4.peg.2629 and 469592.4.peg.3994) or (469592.4.peg.3994 and 469592.4.peg.510) or (469592.4.peg.3994 and 469592.4.peg.525) | -
3OAR4M5: 4-methyl-3-oxo-pentanoyl-ACPNADP+ oxidoreductase | 4-methyl-3-oxo-pentanoyl-ACP + H+ + NADPH <-> 4-methyl-3-hydroxy-pentanoyl-ACP + NADP+ | cytosol | - | 469592.4.peg.2481 or 469592.4.peg.2630 or 469592.4.peg.522 | -
3HAD4M5: 4-methyl-3-hydroxy-pentanoyl-ACP hydro-lyase | 4-methyl-3-hydroxy-pentanoyl-ACP -> 4-methyl-trans-pent-2-enoyl-ACP + H2O | cytosol | - | 469592.4.peg.2184 | -
EAR4M5x: 4-methyl-trans-pent-2-enoyl-ACPNAD+ oxidoreductase (A-specific) | 4-methyl-trans-pent-2-enoyl-ACP + H+ + NADH -> 4-methyl-pentanoyl-ACP + NAD+ | cytosol | - | 469592.4.peg.250 | -
3OAS4M5: 4-methyl-pentanoyl-ACPmalonyl-[acyl-carrier-protein] C-acyltransferase (decarboxylating) | 4-methyl-pentanoyl-ACP + H+ + Malonyl-[acyl-carrier protein] -> 6-methyl-3-oxo-heptanoyl-ACP + acyl carrier protein + CO2 | cytosol | - | (469592.4.peg.1906 and 469592.4.peg.3994) or (469592.4.peg.2629 and 469592.4.peg.3994) or (469592.4.peg.3994 and 469592.4.peg.510) or (469592.4.peg.3994 and 469592.4.peg.525) | -
3OAR6M7: 6-methyl-3-oxo-heptanoyl-ACPNADP+ oxidoreductase | 6-methyl-3-oxo-heptanoyl-ACP + H+ + NADPH <-> 6-methyl-3-hydroxy-heptanoyl-ACP + NADP+ | cytosol | - | 469592.4.peg.2481 or 469592.4.peg.2630 or 469592.4.peg.522 | -
3HAD6M7: 6-methyl-3-hydroxy-heptanoyl-ACP hydro-lyase | 6-methyl-3-hydroxy-heptanoyl-ACP -> 6-methyl-trans-hept-2-enoyl-ACP + H2O | cytosol | - | 469592.4.peg.2184 | -
EAR6M7x: 6-methyl-trans-hept-2-enoyl-ACPNAD+ oxidoreductase (A-specific) | 6-methyl-trans-hept-2-enoyl-ACP + H+ + NADH -> 6-methyl-heptanoyl-ACP + NAD+ | cytosol | - | 469592.4.peg.250 | -
3OAS6M7: 6-methyl-heptanoyl-ACPmalonyl-[acyl-carrier-protein] C-acyltransferase (decarboxylating) | 6-methyl-heptanoyl-ACP + H+ + Malonyl-[acyl-carrier protein] -> 8-methyl-3-oxo-nonanoyl-ACP + acyl carrier protein + CO2 | cytosol | - | (469592.4.peg.1906 and 469592.4.peg.3994) or (469592.4.peg.2629 and 469592.4.peg.3994) or (469592.4.peg.3994 and 469592.4.peg.510) or (469592.4.peg.3994 and 469592.4.peg.525) | -
3OAR8M9: 8-methyl-3-oxo-nonanoyl-ACPNADP+ oxidoreductase | 8-methyl-3-oxo-nonanoyl-ACP + H+ + NADPH <-> 8-methyl-3-hydroxy-nonanoyl-ACP + NADP+ | cytosol | - | 469592.4.peg.2481 or 469592.4.peg.2630 or 469592.4.peg.522 | -
3HAD8M9: 8-methyl-3-hydroxy-nonanoyl-ACP hydro-lyase | 8-methyl-3-hydroxy-nonanoyl-ACP -> 8-methyl-trans-non-2-enoyl-ACP + H2O | cytosol | - | 469592.4.peg.2184 | -
EAR8M9x: 8-methyl-trans-non-2-enoyl-ACPNAD+ oxidoreductase (A-specific) | 8-methyl-trans-non-2-enoyl-ACP + H+ + NADH -> 8-methyl-nonanoyl-ACP + NAD+ | cytosol | - | 469592.4.peg.250 | -
3OAS8M9: 8-methyl-nonanoyl-ACPmalonyl-[acyl-carrier-protein] C-acyltransferase (decarboxylating) | 8-methyl-nonanoyl-ACP + H+ + Malonyl-[acyl-carrier protein] -> 10-methyl-3-oxo-undecanoyl-ACP + acyl carrier protein + CO2 | cytosol | - | (469592.4.peg.1906 and 469592.4.peg.3994) or (469592.4.peg.2629 and 469592.4.peg.3994) or (469592.4.peg.3994 and 469592.4.peg.510) or (469592.4.peg.3994 and 469592.4.peg.525) | -
3OAR10M11: 10-methyl-3-oxo-undecanoyl-ACPNADP+ oxidoreductase | 10-methyl-3-oxo-undecanoyl-ACP + H+ + NADPH <-> 10-methyl-3-hydroxy-undecanoyl-ACP + NADP+ | cytosol | - | 469592.4.peg.2481 or 469592.4.peg.2630 or 469592.4.peg.522 | -
3HAD10M11: 10-methyl-3-hydroxy-undecanoyl-ACP hydro-lyase | 10-methyl-3-hydroxy-undecanoyl-ACP -> 10-methyl-trans-undec-2-enoyl-ACP + H2O | cytosol | - | 469592.4.peg.2184 | -
EAR10M11x: 10-methyl-trans-undec-2-enoyl-ACPNAD+ oxidoreductase (A-specific) | 10-methyl-trans-undec-2-enoyl-ACP + H+ + NADH -> 10-methyl-undecanoyl-ACP + NAD+ | cytosol | - | 469592.4.peg.250 | -
3OAS10M11: 10-methyl-undecanoyl-ACPmalonyl-[acyl-carrier-protein] C-acyltransferase (decarboxylating) | 10-methyl-undecanoyl-ACP + H+ + Malonyl-[acyl-carrier protein] -> 12-methyl-3-oxo-tridecanoyl-ACP + acyl carrier protein + CO2 | cytosol | - | (469592.4.peg.1906 and 469592.4.peg.3994) or (469592.4.peg.2629 and 469592.4.peg.3994) or (469592.4.peg.3994 and 469592.4.peg.510) or (469592.4.peg.3994 and 469592.4.peg.525) | -
3OAR12M13: 12-methyl-3-oxo-tridecanoyl-ACPNADP+ oxidoreductase | 12-methyl-3-oxo-tridecanoyl-ACP + H+ + NADPH <-> 12-methyl-3-hydroxy-tridecanoyl-ACP + NADP+ | cytosol | - | 469592.4.peg.2481 or 469592.4.peg.2630 or 469592.4.peg.522 | -
3HAD12M13: 12-methyl-3-hydroxy-tridecanoyl-ACP hydro-lyase | 12-methyl-3-hydroxy-tridecanoyl-ACP -> 12-methyl-trans-tridec-2-enoyl-ACP + H2O | cytosol | - | 469592.4.peg.2184 | -
EAR12M13x: 12-methyl-trans-tridec-2-enoyl-ACPNAD+ oxidoreductase (A-specific) | 12-methyl-trans-tridec-2-enoyl-ACP + H+ + NADH -> 12-methyl-tridecanoyl-ACP + NAD+ | cytosol | - | 469592.4.peg.250 | -
3OAS12M13: 12-methyl-tridecanoyl-ACPmalonyl-[acyl-carrier-protein] C-acyltransferase (decarboxylating) | 12-methyl-tridecanoyl-ACP + H+ + Malonyl-[acyl-carrier protein] -> 14-methyl-3-oxo-pentadecanoyl-ACP + acyl carrier protein + CO2 | cytosol | - | (469592.4.peg.1906 and 469592.4.peg.3994) or (469592.4.peg.2629 and 469592.4.peg.3994) or (469592.4.peg.3994 and 469592.4.peg.510) or (469592.4.peg.3994 and 469592.4.peg.525) | -
3OAR14M15: 14-methyl-3-oxo-pentadecanoyl-ACPNADP+ oxidoreductase | 14-methyl-3-oxo-pentadecanoyl-ACP + H+ + NADPH <-> 14-methyl-3-hydroxy-pentadecanoyl-ACP + NADP+ | cytosol | - | 469592.4.peg.2481 or 469592.4.peg.2630 or 469592.4.peg.522 | -
3HAD14M15: 14-methyl-3-hydroxy-pentadecanoyl-ACP hydro-lyase | 14-methyl-3-hydroxy-pentadecanoyl-ACP -> 14-methyl-trans-pentadec-2-enoyl-ACP + H2O | cytosol | - | 469592.4.peg.2184 | -
EAR14M15x: 14-methyl-trans-pentadec-2-enoyl-ACPNAD+ oxidoreductase (A-specific) | 14-methyl-trans-pentadec-2-enoyl-ACP + H+ + NADH -> 14-methyl-pentadecanoyl-ACP + NAD+ | cytosol | - | 469592.4.peg.250 | -
AACPS7: acyl-[acyl-carrier-protein] synthetase  (n-C12:0) | acyl carrier protein + ATP + laurate -> AMP + Dodecanoyl-ACP (n-C12:0ACP) + Diphosphate | cytosol | 6.2.1. | - | -
3OAS140: 3-oxoacyl-[acyl-carrier-protein] synthase (n-C14:0) | Dodecanoyl-ACP (n-C12:0ACP) + H+ + Malonyl-[acyl-carrier protein] -> 3-Oxotetradecanoyl-[acyl-carrier protein] + acyl carrier protein + CO2 | cytosol | 2.3.1.86 | (469592.4.peg.1906 and 469592.4.peg.3994) or (469592.4.peg.2629 and 469592.4.peg.3994) or (469592.4.peg.3994 and 469592.4.peg.510) or (469592.4.peg.3994 and 469592.4.peg.525) | -
3OAR140: 3-oxoacyl-[acyl-carrier-protein] reductase (n-C14:0) | 3-Oxotetradecanoyl-[acyl-carrier protein] + H+ + NADPH <-> (R)-3-Hydroxytetradecanoyl-[acyl-carrier protein] + NADP+ | cytosol | 1.1.1.100, 2.3.1.-, 2.3.1.85 | 469592.4.peg.2481 or 469592.4.peg.2630 or 469592.4.peg.522 | -
3HAD140: 3-hydroxyacyl-[acyl-carrier-protein] dehydratase (n-C14:0) | (R)-3-Hydroxytetradecanoyl-[acyl-carrier protein] -> H2O + trans-Tetradec-2-enoyl-[acyl-carrier protein] | cytosol | 2.3.1.-, 2.3.1.85, 2.3.1.86 | 469592.4.peg.2184 | -
EAR140x: enoyl-[acyl-carrier-protein] reductase (NADH) (n-C14:0) | H+ + NADH + trans-Tetradec-2-enoyl-[acyl-carrier protein] -> Myristoyl-ACP (n-C14:0ACP) + NAD+ | cytosol | 2.3.1.- | 469592.4.peg.250 | -
3OAS160: 3-oxoacyl-[acyl-carrier-protein] synthase (n-C16:0) | H+ + Malonyl-[acyl-carrier protein] + Myristoyl-ACP (n-C14:0ACP) -> 3-Oxohexadecanoyl-[acyl-carrier protein] + acyl carrier protein + CO2 | cytosol | 2.3.1.86 | (469592.4.peg.1906 and 469592.4.peg.3994) or (469592.4.peg.2629 and 469592.4.peg.3994) or (469592.4.peg.3994 and 469592.4.peg.510) or (469592.4.peg.3994 and 469592.4.peg.525) | -
3OAR160: 3-oxoacyl-[acyl-carrier-protein] reductase (n-C16:0) | 3-Oxohexadecanoyl-[acyl-carrier protein] + H+ + NADPH <-> R-3-hydroxypalmitoyl-[acyl-carrier protein] + NADP+ | cytosol | 1.1.1.100, 2.3.1.-, 2.3.1.85 | 469592.4.peg.2481 or 469592.4.peg.2630 or 469592.4.peg.522 | -
3HAD160: 3-hydroxyacyl-[acyl-carrier-protein] dehydratase (n-C16:0) | R-3-hydroxypalmitoyl-[acyl-carrier protein] -> H2O + trans-Hexadec-2-enoyl-[acyl-carrier protein] | cytosol | 2.3.1.-, 2.3.1.85, 2.3.1.86 | 469592.4.peg.2184 | -
EAR160x: enoyl-[acyl-carrier-protein] reductase (NADH) (n-C16:0) | H+ + NADH + trans-Hexadec-2-enoyl-[acyl-carrier protein] -> NAD+ + Palmitoyl-ACP (n-C16:0ACP) | cytosol | 1.3.1.9 | 469592.4.peg.250 | -
3OAS180: 3-oxoacyl-[acyl-carrier-protein] synthase (n-C18:0) | H+ + Malonyl-[acyl-carrier protein] + Palmitoyl-ACP (n-C16:0ACP) -> 3-Oxooctadecanoyl-[acyl-carrier protein] + acyl carrier protein + CO2 | cytosol | 2.3.1.41 | (469592.4.peg.1906 and 469592.4.peg.3994) or (469592.4.peg.2629 and 469592.4.peg.3994) or (469592.4.peg.3994 and 469592.4.peg.510) or (469592.4.peg.3994 and 469592.4.peg.525) | -
3OAR180: 3-oxoacyl-[acyl-carrier-protein] reductase (n-C18:0) | 3-Oxooctadecanoyl-[acyl-carrier protein] + H+ + NADPH <-> (R)-3-Hydroxyoctadecanoyl-[acyl-carrier protein] + NADP+ | cytosol | 1.1.1.100 | 469592.4.peg.2481 or 469592.4.peg.2630 or 469592.4.peg.522 | -
3HAD180: 3-hydroxyacyl-[acyl-carrier-protein] dehydratase (n-C18:0) | (R)-3-Hydroxyoctadecanoyl-[acyl-carrier protein] -> H2O + trans-octadec-2-enoyl-[acyl-carrier protein] | cytosol | 2.3.1.-, 4.2.1.-, 4.2.1.61 | 469592.4.peg.2184 | -
EAR180x: enoyl-[acyl-carrier-protein] reductase (NADH) (n-C18:0) | H+ + NADH + trans-octadec-2-enoyl-[acyl-carrier protein] -> NAD+ + Octadecanoyl-ACP (n-C18:0ACP) | cytosol | 1.3.1.9 | 469592.4.peg.250 | -
KAS_HP: 3-hydroxy-palmetoyl-ACP synthesis | 2 H+ + Malonyl-[acyl-carrier protein] + Myristoyl-ACP (n-C14:0ACP) + NADPH -> R-3-hydroxypalmitoyl-[acyl-carrier protein] + acyl carrier protein + CO2 + NADP+ | cytosol | - | - | -
3OAS3M4: 3-methylbutanoyl-ACPmalonyl-[acyl-carrier-protein] C-acyltransferase (decarboxylating) | 3-methylbutanoyl-ACP,isovaleryl-ACP + H+ + Malonyl-[acyl-carrier protein] -> 5-methyl-3-oxo-hexanoyl-ACP + acyl carrier protein + CO2 | cytosol | - | (469592.4.peg.1906 and 469592.4.peg.3994) or (469592.4.peg.2629 and 469592.4.peg.3994) or (469592.4.peg.3994 and 469592.4.peg.510) or (469592.4.peg.3994 and 469592.4.peg.525) | -
3OAR5M6: 5-methyl-3-oxo-hexanoyl-ACPNADP+ oxidoreductase | 5-methyl-3-oxo-hexanoyl-ACP + H+ + NADPH <-> 5-methyl-3-hydroxy-hexanoyl-ACP + NADP+ | cytosol | - | 469592.4.peg.2481 or 469592.4.peg.2630 or 469592.4.peg.522 | -
3HAD5M6: 5-methyl-3-hydroxy-hexanoyl-ACP hydro-lyase | 5-methyl-3-hydroxy-hexanoyl-ACP -> 5-methyl-trans-hex-2-enoyl-ACP + H2O | cytosol | - | 469592.4.peg.2184 | -
EAR5M6x: 5-methyl-trans-hex-2-enoyl-ACPNAD+ oxidoreductase (A-specific) | 5-methyl-trans-hex-2-enoyl-ACP + H+ + NADH -> 5-methyl-hexanoyl-ACP + NAD+ | cytosol | - | 469592.4.peg.250 | -
3OAS5M6: 5-methyl-hexanoyl-ACPmalonyl-[acyl-carrier-protein] C-acyltransferase (decarboxylating) | 5-methyl-hexanoyl-ACP + H+ + Malonyl-[acyl-carrier protein] -> 7-methyl-3-oxo-octanoyl-ACP + acyl carrier protein + CO2 | cytosol | - | (469592.4.peg.1906 and 469592.4.peg.3994) or (469592.4.peg.2629 and 469592.4.peg.3994) or (469592.4.peg.3994 and 469592.4.peg.510) or (469592.4.peg.3994 and 469592.4.peg.525) | -
3OAR7M8: 7-methyl-3-oxo-octanoyl-ACPNADP+ oxidoreductase | 7-methyl-3-oxo-octanoyl-ACP + H+ + NADPH <-> 7-methyl-3-hydroxy-octanoyl-ACP + NADP+ | cytosol | - | 469592.4.peg.2481 or 469592.4.peg.2630 or 469592.4.peg.522 | -
3HAD7M8: 7-methyl-3-hydroxy-octanoyl-ACP hydro-lyase | 7-methyl-3-hydroxy-octanoyl-ACP -> 7-methyl-trans-oct-2-enoyl-ACP + H2O | cytosol | - | 469592.4.peg.2184 | -
EAR7M8x: 7-methyl-trans-oct-2-enoyl-ACPNAD+ oxidoreductase (A-specific) | 7-methyl-trans-oct-2-enoyl-ACP + H+ + NADH -> 7-methyl-octanoyl-ACP + NAD+ | cytosol | - | 469592.4.peg.250 | -
3OAS7M8: 7-methyl-octanoyl-ACPmalonyl-[acyl-carrier-protein] C-acyltransferase (decarboxylating) | 7-methyl-octanoyl-ACP + H+ + Malonyl-[acyl-carrier protein] -> 9-methyl-3-oxo-decanoyl-ACP + acyl carrier protein + CO2 | cytosol | - | (469592.4.peg.1906 and 469592.4.peg.3994) or (469592.4.peg.2629 and 469592.4.peg.3994) or (469592.4.peg.3994 and 469592.4.peg.510) or (469592.4.peg.3994 and 469592.4.peg.525) | -
3OAR9M10: 9-methyl-3-oxo-decanoyl-ACPNADP+ oxidoreductase | 9-methyl-3-oxo-decanoyl-ACP + H+ + NADPH <-> 9-methyl-3-hydroxy-decanoyl-ACP + NADP+ | cytosol | - | 469592.4.peg.2481 or 469592.4.peg.2630 or 469592.4.peg.522 | -
3HAD9M10: 9-methyl-3-hydroxy-decanoyl-ACP hydro-lyase | 9-methyl-3-hydroxy-decanoyl-ACP -> 9-methyl-trans-dec-2-enoyl-ACP + H2O | cytosol | - | 469592.4.peg.2184 | -
EAR9M10x: 9-methyl-trans-dec-2-enoyl-ACPNAD+ oxidoreductase (A-specific) | 9-methyl-trans-dec-2-enoyl-ACP + H+ + NADH -> 9-methyl-decanoyl-ACP + NAD+ | cytosol | - | 469592.4.peg.250 | -
3OAS9M10: 9-methyl-decanoyl-ACPmalonyl-[acyl-carrier-protein] C-acyltransferase (decarboxylating) | 9-methyl-decanoyl-ACP + H+ + Malonyl-[acyl-carrier protein] -> 11-methyl-3-oxo-dodecanoyl-ACP + acyl carrier protein + CO2 | cytosol | - | (469592.4.peg.1906 and 469592.4.peg.3994) or (469592.4.peg.2629 and 469592.4.peg.3994) or (469592.4.peg.3994 and 469592.4.peg.510) or (469592.4.peg.3994 and 469592.4.peg.525) | -
3OAR11M12: 11-methyl-3-oxo-dodecanoyl-ACPNADP+ oxidoreductase | 11-methyl-3-oxo-dodecanoyl-ACP + H+ + NADPH <-> 11-methyl-3-hydroxy-dodecanoyl-ACP + NADP+ | cytosol | - | 469592.4.peg.2481 or 469592.4.peg.2630 or 469592.4.peg.522 | -
3HAD11M12: 11-methyl-3-hydroxy-dodecanoyl-ACP hydro-lyase | 11-methyl-3-hydroxy-dodecanoyl-ACP -> 11-methyl-trans-dodec-2-enoyl-ACP + H2O | cytosol | - | 469592.4.peg.2184 | -
EAR11M12x: 11-methyl-trans-dodec-2-enoyl-ACPNAD+ oxidoreductase (A-specific) | 11-methyl-trans-dodec-2-enoyl-ACP + H+ + NADH -> 11-methyl-dodecanoyl-ACP + NAD+ | cytosol | - | 469592.4.peg.250 | -
3OAS11M12: 11-methyl-dodecanoyl-ACPmalonyl-[acyl-carrier-protein] C-acyltransferase (decarboxylating) | 11-methyl-dodecanoyl-ACP + H+ + Malonyl-[acyl-carrier protein] -> 13-methyl-3-oxo-tetra-decanoyl-ACP + acyl carrier protein + CO2 | cytosol | - | (469592.4.peg.1906 and 469592.4.peg.3994) or (469592.4.peg.2629 and 469592.4.peg.3994) or (469592.4.peg.3994 and 469592.4.peg.510) or (469592.4.peg.3994 and 469592.4.peg.525) | -
3OAR13M14: 13-methyl-3-oxo-tetra-decanoyl-ACPNADP+ oxidoreductase | 13-methyl-3-oxo-tetra-decanoyl-ACP + H+ + NADPH <-> 13-methyl-3-hydroxy-tetra-decanoyl-ACP + NADP+ | cytosol | - | 469592.4.peg.2481 or 469592.4.peg.2630 or 469592.4.peg.522 | -
3HAD13M14: 13-methyl-3-hydroxy-tetra-decanoyl-ACP hydro-lyase | 13-methyl-3-hydroxy-tetra-decanoyl-ACP -> 13-methyl-trans-tetra-dec-2-enoyl-ACP + H2O | cytosol | - | 469592.4.peg.2184 | -
EAR13M14x: 13-methyl-trans-tetra-dec-2-enoyl-ACPNAD+ oxidoreductase (A-specific) | 13-methyl-trans-tetra-dec-2-enoyl-ACP + H+ + NADH -> 13-methyl-tetra-decanoyl-ACP + NAD+ | cytosol | - | 469592.4.peg.250 | -
3OAS13M14: 13-methyl-tetra-decanoyl-ACPmalonyl-[acyl-carrier-protein] C-acyltransferase (decarboxylating) | 13-methyl-tetra-decanoyl-ACP + H+ + Malonyl-[acyl-carrier protein] -> 15-methyl-3-oxo-hexa-decanoyl-ACP + acyl carrier protein + CO2 | cytosol | - | (469592.4.peg.1906 and 469592.4.peg.3994) or (469592.4.peg.2629 and 469592.4.peg.3994) or (469592.4.peg.3994 and 469592.4.peg.510) or (469592.4.peg.3994 and 469592.4.peg.525) | -
3OAR15M16: 15-methyl-3-oxo-hexa-decanoyl-ACPNADP+ oxidoreductase | 15-methyl-3-oxo-hexa-decanoyl-ACP + H+ + NADPH <-> 15-methyl-3-hydroxy-hexa-decanoyl-ACP + NADP+ | cytosol | - | 469592.4.peg.2481 or 469592.4.peg.2630 or 469592.4.peg.522 | -
3HAD15M16: 15-methyl-3-hydroxy-hexa-decanoyl-ACP hydro-lyase | 15-methyl-3-hydroxy-hexa-decanoyl-ACP -> 15-methyl-trans-hexa-dec-2-enoyl-ACP + H2O | cytosol | - | 469592.4.peg.2184 | -
EAR15M16x: 15-methyl-trans-hexa-dec-2-enoyl-ACPNAD+ oxidoreductase (A-specific) | 15-methyl-trans-hexa-dec-2-enoyl-ACP + H+ + NADH -> 15-methyl-hexa-decanoyl-ACP + NAD+ | cytosol | - | 469592.4.peg.250 | -
3OAS4M3O6: 4-methyl-3-oxo-hexanoyl-ACPmalonyl-[acyl-carrier-protein] C-acyltransferase (decarboxylating) | 2-methylbutanoyl-ACP,2-methylbutyryl-ACP + H+ + Malonyl-[acyl-carrier protein] -> 4-methyl-3-oxo-hexanoyl-ACP + acyl carrier protein + CO2 | cytosol | - | (469592.4.peg.1906 and 469592.4.peg.3994) or (469592.4.peg.2629 and 469592.4.peg.3994) or (469592.4.peg.3994 and 469592.4.peg.510) or (469592.4.peg.3994 and 469592.4.peg.525) | -
3OAR4M6: 4-methyl-3-oxo-hexanoyl-ACPNADP+ oxidoreductase | 4-methyl-3-oxo-hexanoyl-ACP + H+ + NADPH <-> 4-methyl-3-hydroxy-hexanoyl-ACP + NADP+ | cytosol | - | 469592.4.peg.2481 or 469592.4.peg.2630 or 469592.4.peg.522 | -
3HAD4M6: 4-methyl-3-hydroxy-hexanoyl-ACP hydro-lyase | 4-methyl-3-hydroxy-hexanoyl-ACP -> 4-methyl-trans-hex-2-enoyl-ACP + H2O | cytosol | - | 469592.4.peg.2184 | -
EAR4M6x: 4-methyl-trans-hex-2-enoyl-ACPNAD+ oxidoreductase (A-specific) | 4-methyl-trans-hex-2-enoyl-ACP + H+ + NADH -> 4-methyl-hexanoyl-ACP + NAD+ | cytosol | - | 469592.4.peg.250 | -
3OAS4M6: 4-methyl-hexanoyl-ACPmalonyl-[acyl-carrier-protein] C-acyltransferase (decarboxylating) | 4-methyl-hexanoyl-ACP + H+ + Malonyl-[acyl-carrier protein] -> 6-methyl-3-oxo-octanoyl-ACP + acyl carrier protein + CO2 | cytosol | - | (469592.4.peg.1906 and 469592.4.peg.3994) or (469592.4.peg.2629 and 469592.4.peg.3994) or (469592.4.peg.3994 and 469592.4.peg.510) or (469592.4.peg.3994 and 469592.4.peg.525) | -
3OAR6M8: 6-methyl-3-oxo-octanoyl-ACPNADP+ oxidoreductase | 6-methyl-3-oxo-octanoyl-ACP + H+ + NADPH <-> 6-methyl-3-hydroxy-octanoyl-ACP + NADP+ | cytosol | - | 469592.4.peg.2481 or 469592.4.peg.2630 or 469592.4.peg.522 | -
3HAD6M8: 6-methyl-3-hydroxy-octanoyl-ACP hydro-lyase | 6-methyl-3-hydroxy-octanoyl-ACP -> 6-methyl-trans-oct-2-enoyl-ACP + H2O | cytosol | - | 469592.4.peg.2184 | -
EAR6M8x: 6-methyl-trans-oct-2-enoyl-ACPNAD+ oxidoreductase (A-specific) | 6-methyl-trans-oct-2-enoyl-ACP + H+ + NADH -> 6-methyl-octanoyl-ACP + NAD+ | cytosol | - | 469592.4.peg.250 | -
3OAS6M8: 6-methyl-octanoyl-ACPmalonyl-[acyl-carrier-protein] C-acyltransferase (decarboxylating) | 6-methyl-octanoyl-ACP + H+ + Malonyl-[acyl-carrier protein] -> 8-methyl-3-oxo-decanoyl-ACP + acyl carrier protein + CO2 | cytosol | - | (469592.4.peg.1906 and 469592.4.peg.3994) or (469592.4.peg.2629 and 469592.4.peg.3994) or (469592.4.peg.3994 and 469592.4.peg.510) or (469592.4.peg.3994 and 469592.4.peg.525) | -
3OAR8M10: 8-methyl-3-oxo-decanoyl-ACPNADP+ oxidoreductase | 8-methyl-3-oxo-decanoyl-ACP + H+ + NADPH <-> 8-methyl-3-hydroxy-decanoyl-ACP + NADP+ | cytosol | - | 469592.4.peg.2481 or 469592.4.peg.2630 or 469592.4.peg.522 | -
3HAD8M10: 8-methyl-3-hydroxy-decanoyl-ACP hydro-lyase | 8-methyl-3-hydroxy-decanoyl-ACP -> 8-methyl-trans-dec-2-enoyl-ACP + H2O | cytosol | - | 469592.4.peg.2184 | -
EAR8M10x: 8-methyl-trans-dec-2-enoyl-ACPNAD+ oxidoreductase (A-specific) | 8-methyl-trans-dec-2-enoyl-ACP + H+ + NADH -> 8-methyl-decanoyl-ACP + NAD+ | cytosol | - | 469592.4.peg.250 | -
3OAS8M10: 8-methyl-decanoyl-ACPmalonyl-[acyl-carrier-protein] C-acyltransferase (decarboxylating) | 8-methyl-decanoyl-ACP + H+ + Malonyl-[acyl-carrier protein] -> 10-methyl-3-oxo-dodecanoyl-ACP + acyl carrier protein + CO2 | cytosol | - | (469592.4.peg.1906 and 469592.4.peg.3994) or (469592.4.peg.2629 and 469592.4.peg.3994) or (469592.4.peg.3994 and 469592.4.peg.510) or (469592.4.peg.3994 and 469592.4.peg.525) | -
3OAR10M12: 10-methyl-3-oxo-dodecanoyl-ACPNADP+ oxidoreductase | 10-methyl-3-oxo-dodecanoyl-ACP + H+ + NADPH <-> 10-methyl-3-hydroxy-dodecanoyl-ACP + NADP+ | cytosol | - | 469592.4.peg.2481 or 469592.4.peg.2630 or 469592.4.peg.522 | -
3HAD10M12: 10-methyl-3-hydroxy-dodecanoyl-ACP hydro-lyase | 10-methyl-3-hydroxy-dodecanoyl-ACP -> 10-methyl-trans-dodec-2-enoyl-ACP + H2O | cytosol | - | 469592.4.peg.2184 | -
EAR10M12x: 10-methyl-trans-dodec-2-enoyl-ACPNAD+ oxidoreductase (A-specific) | 10-methyl-trans-dodec-2-enoyl-ACP + H+ + NADH -> 10-methyl-dodecanoyl-ACP + NAD+ | cytosol | - | 469592.4.peg.250 | -
3OAS10M12: 10-methyl-dodecanoyl-ACPmalonyl-[acyl-carrier-protein] C-acyltransferase (decarboxylating) | 10-methyl-dodecanoyl-ACP + H+ + Malonyl-[acyl-carrier protein] -> 12-methyl-3-oxo-tetra-decanoyl-ACP + acyl carrier protein + CO2 | cytosol | - | (469592.4.peg.1906 and 469592.4.peg.3994) or (469592.4.peg.2629 and 469592.4.peg.3994) or (469592.4.peg.3994 and 469592.4.peg.510) or (469592.4.peg.3994 and 469592.4.peg.525) | -
3OAR12M14: 12-methyl-3-oxo-tetra-decanoyl-ACPNADP+ oxidoreductase | 12-methyl-3-oxo-tetra-decanoyl-ACP + H+ + NADPH <-> 12-methyl-3-hydroxy-tetra-decanoyl-ACP + NADP+ | cytosol | - | 469592.4.peg.2481 or 469592.4.peg.2630 or 469592.4.peg.522 | -
3HAD12M14: 12-methyl-3-hydroxy-tetra-decanoyl-ACP hydro-lyase | 12-methyl-3-hydroxy-tetra-decanoyl-ACP -> 12-methyl-trans-tetra-dec-2-enoyl-ACP + H2O | cytosol | - | 469592.4.peg.2184 | -
EAR12M14x: 12-methyl-trans-tetra-dec-2-enoyl-ACPNAD+ oxidoreductase (A-specific) | 12-methyl-trans-tetra-dec-2-enoyl-ACP + H+ + NADH -> 12-methyl-tetra-decanoyl-ACP + NAD+ | cytosol | - | 469592.4.peg.250 | -
3OAS12M14: 12-methyl-tetra-decanoyl-ACPmalonyl-[acyl-carrier-protein] C-acyltransferase (decarboxylating) | 12-methyl-tetra-decanoyl-ACP + H+ + Malonyl-[acyl-carrier protein] -> 14-methyl-3-oxo-hexa-decanoyl-ACP + acyl carrier protein + CO2 | cytosol | - | (469592.4.peg.1906 and 469592.4.peg.3994) or (469592.4.peg.2629 and 469592.4.peg.3994) or (469592.4.peg.3994 and 469592.4.peg.510) or (469592.4.peg.3994 and 469592.4.peg.525) | -
3OAR14M16: 14-methyl-3-oxo-hexa-decanoyl-ACPNADP+ oxidoreductase | 14-methyl-3-oxo-hexa-decanoyl-ACP + H+ + NADPH <-> 14-methyl-3-hydroxy-hexa-decanoyl-ACP + NADP+ | cytosol | - | 469592.4.peg.2481 or 469592.4.peg.2630 or 469592.4.peg.522 | -
3HAD14M16: 14-methyl-3-hydroxy-hexa-decanoyl-ACP hydro-lyase | 14-methyl-3-hydroxy-hexa-decanoyl-ACP -> 14-methyl-trans-hexa-dec-2-enoyl-ACP + H2O | cytosol | - | 469592.4.peg.2184 | -
EAR14M16x: 14-methyl-trans-hexa-dec-2-enoyl-ACPNAD+ oxidoreductase (A-specific) | 14-methyl-trans-hexa-dec-2-enoyl-ACP + H+ + NADH -> 14-methyl-hexa-decanoyl-ACP + NAD+ | cytosol | - | 469592.4.peg.250 | -
FACOAL140: fatty-acid--CoA ligase (tetradecanoate) | ATP + CoA + tetradecanoate (n-C14:0) <-> AMP + Diphosphate + Tetradecanoyl-CoA (n-C14:0CoA) | cytosol | - | 469592.4.peg.1425 or 469592.4.peg.2480 or 469592.4.peg.3805 or 469592.4.peg.3889 or 469592.4.peg.4053 or 469592.4.peg.4070 or 469592.4.peg.523 | -
FACOAL160: fatty-acid--CoA ligase (hexadecanoate) | ATP + CoA + Hexadecanoate (n-C16:0) <-> AMP + Palmitoyl-CoA (n-C16:0CoA) + Diphosphate | cytosol | 6.2.1.3 | 469592.4.peg.1425 or 469592.4.peg.2480 or 469592.4.peg.3805 or 469592.4.peg.3889 or 469592.4.peg.4053 or 469592.4.peg.4070 or 469592.4.peg.523 | -
FACOAL161: Fatty-Acid- Coenzyme A Ligase (Hexadecenoate) | ATP + CoA + Hexadecenoate (n-C16:1) <-> AMP + Hexadecenoyl-CoA (n-C16:1CoA) + Diphosphate | cytosol | - | 469592.4.peg.1425 or 469592.4.peg.2480 or 469592.4.peg.3805 or 469592.4.peg.3889 or 469592.4.peg.4053 or 469592.4.peg.4070 or 469592.4.peg.523 | -
FACOAL180: fatty-acid--CoA ligase (octadecanoate) | ATP + CoA + octadecanoate (n-C18:0) <-> AMP + Diphosphate + Stearoyl-CoA (n-C18:0CoA) | cytosol | 6.2.1.3 | 469592.4.peg.1425 or 469592.4.peg.2480 or 469592.4.peg.3805 or 469592.4.peg.3889 or 469592.4.peg.4053 or 469592.4.peg.4070 or 469592.4.peg.523 | -
FACOAL181: fatty-acid--CoA ligase (octadecenoate) | ATP + CoA + octadecenoate (n-C18:1) <-> AMP + Octadecenoyl-CoA (n-C18:1CoA) + Diphosphate | cytosol | - | 469592.4.peg.1425 or 469592.4.peg.2480 or 469592.4.peg.3805 or 469592.4.peg.3889 or 469592.4.peg.4053 or 469592.4.peg.4070 or 469592.4.peg.523 | -
FACOALAI15: fatty-acid--CoA ligase (ANTEISO15) | ATP + CoA + Fatty acid (Anteiso-C15:0) <-> fa4coa,Anteiso-C15:0 CoA Anteisopentadecanoyl-CoA + AMP + Diphosphate | cytosol | - | 469592.4.peg.1425 or 469592.4.peg.2480 or 469592.4.peg.3805 or 469592.4.peg.3889 or 469592.4.peg.4053 or 469592.4.peg.4070 or 469592.4.peg.523 | -
FACOALAI17: fatty-acid--CoA ligase (ANTEISO17) | ATP + CoA + Fatty acid (Anteiso-C17:0) <-> fa12coa,Anteiso-C17:0 CoA Anteisoheptadecanoyl-CoA + AMP + Diphosphate | cytosol | - | 469592.4.peg.1425 or 469592.4.peg.2480 or 469592.4.peg.3805 or 469592.4.peg.3889 or 469592.4.peg.4053 or 469592.4.peg.4070 or 469592.4.peg.523 | -
FACOALI14: fatty-acid--CoA ligase (ISO14) | ATP + CoA + Fatty acid (Iso-C14:0) <-> AMP + fa1coa,Iso-C14:0 CoA Isotetradecanoyl-CoA + Diphosphate | cytosol | - | 469592.4.peg.1425 or 469592.4.peg.2480 or 469592.4.peg.3805 or 469592.4.peg.3889 or 469592.4.peg.4053 or 469592.4.peg.4070 or 469592.4.peg.523 | -
FACOALI15: fatty-acid--CoA ligase (ISO15) | ATP + CoA + Fatty acid (Iso-C15:0) <-> AMP + fa3coa,Iso-C15:0 CoA Isopentadecanoyl-CoA + Diphosphate | cytosol | - | 469592.4.peg.1425 or 469592.4.peg.2480 or 469592.4.peg.3805 or 469592.4.peg.3889 or 469592.4.peg.4053 or 469592.4.peg.4070 or 469592.4.peg.523 | -
FACOALI16: fatty-acid--CoA ligase (ISO16) | ATP + CoA + Fatty acid (iso-C16:0) <-> AMP + fa6coa,Iso-C16:0 CoA Isohexadecanoyl-CoA + Diphosphate | cytosol | - | 469592.4.peg.1425 or 469592.4.peg.2480 or 469592.4.peg.3805 or 469592.4.peg.3889 or 469592.4.peg.4053 or 469592.4.peg.4070 or 469592.4.peg.523 | -
FACOALI17: fatty-acid--CoA ligase (ISO17) | ATP + CoA + Fatty acid (Iso-C17:0) <-> AMP + fa11coa, Iso-C17:0 CoA Isoheptadecanoyl-CoA + Diphosphate | cytosol | - | 469592.4.peg.1425 or 469592.4.peg.2480 or 469592.4.peg.3805 or 469592.4.peg.3889 or 469592.4.peg.4053 or 469592.4.peg.4070 or 469592.4.peg.523 | -
KAS14: beta-ketoacyl-ACP synthase | Acetyl-ACP + H+ + Malonyl-[acyl-carrier protein] -> acyl carrier protein + Acetoacetyl-ACP + CO2 | cytosol | 2.3.1.-, 2.3.1.179, 2.3.1.180 | (469592.4.peg.1906 and 469592.4.peg.3994) or (469592.4.peg.2629 and 469592.4.peg.3994) or (469592.4.peg.3994 and 469592.4.peg.510) or (469592.4.peg.3994 and 469592.4.peg.525) | -
3OAR40: 3-oxoacyl-[acyl-carrier-protein] reductase (n-C4:0) | Acetoacetyl-ACP + H+ + NADPH <-> (3R)-3-Hydroxyacyl-[acyl-carrier protein] + NADP+ | cytosol | 1.1.1.100 | 469592.4.peg.2481 or 469592.4.peg.2630 or 469592.4.peg.522 | -
3HAD40: 3-hydroxyacyl-[acyl-carrier-protein] dehydratase (n-C4:0) | (3R)-3-Hydroxyacyl-[acyl-carrier protein] -> But-2-enoyl-[acyl-carrier protein] + H2O | cytosol | 4.2.1.58 | 469592.4.peg.2184 | -
EAR40x: enoyl-[acyl-carrier-protein] reductase (NADH) (n-C4:0) | But-2-enoyl-[acyl-carrier protein] + H+ + NADH -> Butyryl-ACP (n-C4:0ACP) + NAD+ | cytosol | 2.3.1.- | 469592.4.peg.250 | -
3OAS60: 3-oxoacyl-[acyl-carrier-protein] synthase (n-C6:0) | Butyryl-ACP (n-C4:0ACP) + H+ + Malonyl-[acyl-carrier protein] -> 3-Oxohexanoyl-[acyl-carrier protein] + acyl carrier protein + CO2 | cytosol | 2.3.1.86 | (469592.4.peg.1906 and 469592.4.peg.3994) or (469592.4.peg.2629 and 469592.4.peg.3994) or (469592.4.peg.3994 and 469592.4.peg.510) or (469592.4.peg.3994 and 469592.4.peg.525) | -
3OAR60: 3-oxoacyl-[acyl-carrier-protein] reductase (n-C6:0) | 3-Oxohexanoyl-[acyl-carrier protein] + H+ + NADPH <-> (R)-3-Hydroxyhexanoyl-[acyl-carrier protein] + NADP+ | cytosol | 1.1.1.100, 2.3.1.-, 2.3.1.85 | 469592.4.peg.2481 or 469592.4.peg.2630 or 469592.4.peg.522 | -
3HAD60: 3-hydroxyacyl-[acyl-carrier-protein] dehydratase (n-C6:0) | (R)-3-Hydroxyhexanoyl-[acyl-carrier protein] -> H2O + trans-Hex-2-enoyl-[acyl-carrier protein] | cytosol | 2.3.1.-, 2.3.1.85, 2.3.1.86 | 469592.4.peg.2184 | -
EAR60x: enoyl-[acyl-carrier-protein] reductase (NADH) (n-C6:0) | H+ + NADH + trans-Hex-2-enoyl-[acyl-carrier protein] -> Hexanoyl-ACP (n-C6:0ACP) + NAD+ | cytosol | 2.3.1.- | 469592.4.peg.250 | -
3OAS80: 3-oxoacyl-[acyl-carrier-protein] synthase (n-C8:0) | H+ + Hexanoyl-ACP (n-C6:0ACP) + Malonyl-[acyl-carrier protein] -> 3-Oxooctanoyl-[acyl-carrier protein] + acyl carrier protein + CO2 | cytosol | 2.3.1.86 | (469592.4.peg.1906 and 469592.4.peg.3994) or (469592.4.peg.2629 and 469592.4.peg.3994) or (469592.4.peg.3994 and 469592.4.peg.510) or (469592.4.peg.3994 and 469592.4.peg.525) | -
3OAR80: 3-oxoacyl-[acyl-carrier-protein] reductase (n-C8:0) | 3-Oxooctanoyl-[acyl-carrier protein] + H+ + NADPH <-> (R)-3-Hydroxyoctanoyl-[acyl-carrier protein] + NADP+ | cytosol | 1.1.1.100, 2.3.1.-, 2.3.1.85 | 469592.4.peg.2481 or 469592.4.peg.2630 or 469592.4.peg.522 | -
3HAD80: 3-hydroxyacyl-[acyl-carrier-protein] dehydratase (n-C8:0) | (R)-3-Hydroxyoctanoyl-[acyl-carrier protein] -> H2O + trans-Oct-2-enoyl-[acyl-carrier protein] | cytosol | 2.3.1.-, 2.3.1.85, 2.3.1.86 | 469592.4.peg.2184 | -
EAR80x: enoyl-[acyl-carrier-protein] reductase (NADH) (n-C8:0) | H+ + NADH + trans-Oct-2-enoyl-[acyl-carrier protein] -> NAD+ + Octanoyl-ACP (n-C8:0ACP) | cytosol | 2.3.1.- | 469592.4.peg.250 | -
3OAS100: 3-oxoacyl-[acyl-carrier-protein] synthase (n-C10:0) | H+ + Malonyl-[acyl-carrier protein] + Octanoyl-ACP (n-C8:0ACP) -> 3-Oxodecanoyl-[acyl-carrier protein] + acyl carrier protein + CO2 | cytosol | 2.3.1.86 | (469592.4.peg.1906 and 469592.4.peg.3994) or (469592.4.peg.2629 and 469592.4.peg.3994) or (469592.4.peg.3994 and 469592.4.peg.510) or (469592.4.peg.3994 and 469592.4.peg.525) | -
3OAR100: 3-oxoacyl-[acyl-carrier-protein] reductase (n-C10:0) | 3-Oxodecanoyl-[acyl-carrier protein] + H+ + NADPH <-> (R)-3-Hydroxydecanoyl-[acyl-carrier protein] + NADP+ | cytosol | 1.1.1.100, 2.3.1.-, 2.3.1.85 | 469592.4.peg.2481 or 469592.4.peg.2630 or 469592.4.peg.522 | -
3HAD100: 3-hydroxyacyl-[acyl-carrier-protein] dehydratase (n-C10:0) | (R)-3-Hydroxydecanoyl-[acyl-carrier protein] -> H2O + trans-Dec-2-enoyl-[acyl-carrier protein] | cytosol | 2.3.1.-, 2.3.1.85, 2.3.1.86 | 469592.4.peg.2184 | -
EAR100x: enoyl-[acyl-carrier-protein] reductase (NADH) (n-C10:0) | H+ + NADH + trans-Dec-2-enoyl-[acyl-carrier protein] -> Decanoyl-ACP (n-C10:0ACP) + NAD+ | cytosol | 2.3.1.- | 469592.4.peg.250 | -
3OAS120: 3-oxoacyl-[acyl-carrier-protein] synthase (n-C12:0) | Decanoyl-ACP (n-C10:0ACP) + H+ + Malonyl-[acyl-carrier protein] -> 3-Oxododecanoyl-[acyl-carrier protein] + acyl carrier protein + CO2 | cytosol | 2.3.1.86 | (469592.4.peg.1906 and 469592.4.peg.3994) or (469592.4.peg.2629 and 469592.4.peg.3994) or (469592.4.peg.3994 and 469592.4.peg.510) or (469592.4.peg.3994 and 469592.4.peg.525) | -
3OAR120: 3-oxoacyl-[acyl-carrier-protein] reductase (n-C12:0) | 3-Oxododecanoyl-[acyl-carrier protein] + H+ + NADPH <-> (R)-3-Hydroxydodecanoyl-[acyl-carrier protein] + NADP+ | cytosol | 1.1.1.100, 2.3.1.-, 2.3.1.85 | 469592.4.peg.2481 or 469592.4.peg.2630 or 469592.4.peg.522 | -
3HAD120: 3-hydroxyacyl-[acyl-carrier-protein] dehydratase (n-C12:0) | (R)-3-Hydroxydodecanoyl-[acyl-carrier protein] -> H2O + trans-Dodec-2-enoyl-[acyl-carrier protein] | cytosol | 2.3.1.-, 2.3.1.85, 2.3.1.86 | 469592.4.peg.2184 | -
EAR120x: enoyl-[acyl-carrier-protein] reductase (NADH) (n-C12:0) | H+ + NADH + trans-Dodec-2-enoyl-[acyl-carrier protein] -> Dodecanoyl-ACP (n-C12:0ACP) + NAD+ | cytosol | 2.3.1.- | 469592.4.peg.250 | -